Citric Acid Cycle in an organism or community that the file does not name
Subsystem of SRR9275321.asm1 (Gibbons-Lab/2021_microbiome_course_data), a genome-scale metabolic model of an organism or community that the file does not name. It holds 12 reactions and 13 genes.
The model file names no subsystems; reactions are grouped by the subsystem or pathway that their identifiers have in BiGG, VMH, KEGG or MetaCyc, so a group may be only a fragment of its pathway.

1. FRD, EC 1.3.5.1
   FADH2 + Fumarate -> FAD + Succinate  (cytosol)
   Genes: k141_33_76 or (k141_33_76 and k141_33_77)
   Rhea 30343, 30344; KEGG R00408; MetaNetX MNXR99636

2. Succinyl-CoA synthetase (ADP-forming), EC 6.2.1.5
   ATP + CoA + Succinate <-> ADP + Phosphate + Succinyl-CoA  (cytosol)
   Genes: k141_37_71 and k141_37_72
   Rhea 17661, 17662; KEGG R00405; MetaNetX MNXR104635

3. Fumarate reductase
   Fumarate + Menaquinol 8 -> Menaquinone 8 + Succinate  (cytosol)
   Genes: k141_33_76 or (k141_33_76 and k141_33_77)
   Rhea 29215, 29216; MetaNetX MNXR99637

4. Fumarate reductase, EC 1.3.99.1
   2-Demethylmenaquinol 8 + Fumarate -> 2-Demethylmenaquinone 8 + Succinate  (cytosol)
   Genes: k141_33_76 or (k141_33_76 and k141_33_77)
   MetaNetX MNXR99639

5. Malate dehydrogenase, EC 1.1.1.299, 1.1.1.37
   L-Malate + NAD+ <-> H+ + NADH + Oxaloacetate  (cytosol)
   Genes: k141_34_297
   Rhea 21432, 21433; KEGG R00342; MetaNetX MNXR101439

6. Citrate synthase, EC 2.3.3.1, 2.3.3.16, 2.3.3.3
   Acetyl-CoA + H2O + Oxaloacetate -> Citrate + CoA + H+  (cytosol)
   Genes: k141_33_214
   Rhea 16845, 16846; KEGG R00351; MetaNetX MNXR96920

7. Aconitate hydratase, EC 4.2.1.3
   Citrate <-> Isocitrate  (cytosol)
   Genes: k141_34_232 or k141_36_9 or (k141_36_8 and k141_36_9)
   Rhea 10336, 10337; KEGG R01324; MetaNetX MNXR95384

8. Aconitase (half-reaction B, Isocitrate hydro-lyase), EC 4.2.1.3
   Cis-Aconitate + H2O <-> Isocitrate  (cytosol)
   Genes: k141_34_232 or k141_36_9
   Rhea 22144, 22145; KEGG R01900; MetaNetX MNXR95387

9. Isocitrate dehydrogenase (NADP), EC 1.1.1.42
   Isocitrate + NADP+ <-> 2-Oxoglutarate + CO2 + NADPH  (cytosol)
   Genes: k141_25_34 or k141_37_104
   Rhea 19629, 19630; KEGG R00267; MetaNetX MNXR100781

10. 2-Oxogluterate dehydrogenase, EC 1.2.1.52, 1.2.4.2, 1.8.1.4, 2.3.1.61
   2-Oxoglutarate + CoA + NAD+ -> CO2 + NADH + Succinyl-CoA  (cytosol)
   Genes: k141_34_58
   Rhea 27786, 27787; KEGG R08549; MetaNetX MNXR95655

11. Aconitase (half-reaction A, Citrate hydro-lyase), EC 4.2.1.3
   Citrate <-> Cis-Aconitate + H2O  (cytosol)
   Genes: k141_34_232 or k141_36_9
   Rhea 10228, 10229; KEGG R01325; MetaNetX MNXR95386

12. Succinate dehydrogenase, EC 1.3.5.1
   FADH2 + Fumarate -> FAD + Succinate  (cytosol)
   Genes: k141_25_39 or k141_33_76 or (k141_33_76 and k141_33_77)
   Rhea 30343, 30344; KEGG R00408; MetaNetX MNXR99636